Glyoxylate Metabolism in Bradyrhizobium japonicum
Subsystem of Bradyrhizobium japonicum (jmcamza/biotech-strains-gems), a genome-scale metabolic model of Bradyrhizobium japonicum. It holds 3 reactions and 5 genes.
The model file names no subsystems; reactions are grouped by the subsystem or pathway that their identifiers have in BiGG, VMH, KEGG or MetaCyc, so a group may be only a fragment of its pathway.

- 2 Glyoxylate + H+ → 2-Hydroxy-3-oxopropanoate + CO2 in the cytosol. Glyoxalate carboligase (EC 4.1.1.47), encoded by WP_014496650.1.
- Glyoxylate + H+ + NADH → Glycolate + NAD+ in the cytosol. Glycolate dehydrogenase (NAD) (EC 1.1.1.79), encoded by WP_014490299.1 or WP_014492846.1 or WP_014494488.1 or WP_028169619.1.
- Glyoxylate + H+ + NADPH → Glycolate + NADP+ in the cytosol. Glycolate dehydrogenase (NADP) (EC 1.1.1.79), encoded by WP_014490299.1 or WP_014492846.1 or WP_014494488.1.

Genes: WP_014496650.1, WP_014490299.1, WP_014492846.1, WP_014494488.1, WP_028169619.1